One subsystem of output (mishakula-group/BioEMMA_article), a genome-scale metabolic model of an organism or community that the file does not name: 3 reactions and 1 gene.

1. Formate:tetrahydrofolate ligase (ADP-forming), EC 6.3.4.3
   ATP + Formate + Tetrahydrofolate -> Phosphate + ADP + 10-Formyltetrahydrofolate  (cytosol)
   KEGG R00943; MetaNetX MNXR99672

2. 5,10-Methenyltetrahydrofolate 5-hydrolase(decyclizing), EC 3.5.4.9
   H2O + 5-10-Methenyltetrahydrofolate <-> H+ + 10-Formyltetrahydrofolate  (cytosol)
   Genes: BJKHBEAE_03819
   KEGG R01655; MetaNetX MNXR101748

3. 5,10-methylenetetrahydrofolate:NADP+ oxidoreductase, EC 1.5.1.5
   NADP + 5-10-Methylenetetrahydrofolate <-> NADPH + 5-10-Methenyltetrahydrofolate  (cytosol)
   Genes: BJKHBEAE_03819
   KEGG R01220; MetaNetX MNXR101749

Subsystem: reductive acetyl coenzyme A pathway I (homoacetogenic bacteria)